# Selenocompound metabolism - Mycobacterium canettii CIPT 140070010
KEGG pathway mcx00450
Organism: Mycobacterium canettii CIPT 140070010 (Prokaryotes > Bacteria > Actinomycetota > Mycobacterium)
Genes are placed on KEGG's reference pathway by orthology. The organism may not use every step.
Class: Metabolism > Metabolism of other amino acids

Reactions
L-Selenocysteine => L-Alanine + Hydrogen selenide. L-Selenocysteine + Reduced acceptor <=> Hydrogen selenide + L-Alanine + Acceptor (R03599, EC 4.4.1.16). Catalysed by cysteine desulfurase / selenocysteine lyase: csd (BN42_21386).
Selenate => Adenylyl selenate. ATP + Selenate <=> Diphosphate + Adenylyl selenate (R04929, EC 2.7.7.4). Catalysed by bifunctional enzyme CysN/CysC: BN42_21165.
L-Selenocysteine => L-Selenocystathionine. O-Phosphorylhomoserine + L-Selenocysteine <=> L-Selenocystathionine + Orthophosphate (R04944, EC 2.5.1.48). Catalysed by cystathionine gamma-synthase: metB (BN42_20928).
L-Selenocystathionine => Selenohomocysteine. L-Selenocystathionine + H2O <=> Selenohomocysteine + Ammonia + Pyruvate (R04941, EC 4.4.1.13). Catalysed by cysteine-S-conjugate beta-lyase: BN42_10108, BN42_40212.
Selenohomocysteine => L-Selenomethionine. Selenohomocysteine + 5-Methyltetrahydropteroyltri-L-glutamate <=> L-Selenomethionine + Tetrahydropteroyltri-L-glutamate (R09365, EC 2.1.1.13, 2.1.1.14). Catalysed by 5-methyltetrahydrofolate--homocysteine methyltransferase: metH (BN42_40035); 5-methyltetrahydropteroyltriglutamate--homocysteine methyltransferase: metE (BN42_20986).
L-Selenomethionine => Selenomethionyl-tRNA(Met). ATP + L-Selenomethionine + tRNA(Met) <=> AMP + Diphosphate + Selenomethionyl-tRNA(Met) (R04773, EC 6.1.1.10). Catalysed by methionyl-tRNA synthetase: metS (BN42_20830).
L-Selenocysteine => L-Selenocystathionine. O-Succinyl-L-homoserine + L-Selenocysteine <=> L-Selenocystathionine + Succinate (R04946, EC 2.5.1.48). Catalysed by cystathionine gamma-synthase: metB.
Selenite => Hydrogen selenide. Hydrogen selenide + 3 NADP+ + 3 H2O <=> Selenite + 3 NADPH + 5 H+ (R03596, EC 1.8.1.9). Catalysed by thioredoxin reductase (NADPH): trxB (BN42_90447), trxB (BN42_21394).
Methylselenic acid => Methaneselenol. 2 NADPH + 2 H+ + Methylselenic acid <=> 2 NADP+ + 2 H2O + Methaneselenol (R09372, EC 1.8.1.9). Catalysed by thioredoxin reductase (NADPH): trxB.
